One subsystem of blankName (saracardoso/Metabolic_Models), a genome-scale metabolic model of Homo sapiens: 49 reactions and 16 genes.

1. MAR08275, EC 2.4.1.206
   LacCer pool + UDP-N-acetylglucosamine -> H+ + lc3Cer + UDP  (Golgi apparatus)
   Genes: B3GNT5

2. MAR08276, EC 2.4.1.-
   lc3Cer + UDP-galactose -> H+ + lc4Cer + UDP  (Golgi apparatus)
   Genes: B3GALT5

3. MAR08262, EC 2.4.1.69
   GDP-L-fucose + lc4Cer -> GDP + H+ + type I H glycolipid  (Golgi apparatus)
   Genes: FUT1 or FUT2

4. MAR08263
   type I H glycolipid + UDP-N-acetyl-D-galactosamine -> H+ + type I A glycolipid + UDP  (Golgi apparatus)
   Genes: ABO

5. MAR08264, EC 2.4.1.65
   GDP-L-fucose + type I A glycolipid -> fucacgalfucgalacglcgalgluside heparan sulfate + GDP + H+  (Golgi apparatus)
   Genes: FUT5 or FUT6 or FUT3

6. MAR08267, EC 2.4.1.40
   type I H glycolipid + UDP-galactose -> H+ + type I B glycolipid + UDP  (Golgi apparatus)
   Genes: ABO

7. MAR08268, EC 2.4.1.65
   GDP-L-fucose + type I B glycolipid -> fucgalfucgalacglcgalgluside heparan sulfate + GDP + H+  (Golgi apparatus)
   Genes: FUT5 or FUT6 or FUT3

8. MAR08271, EC 2.4.1.65
   GDP-L-fucose + type I H glycolipid -> GDP + glycolipid + H+  (Golgi apparatus)
   Genes: FUT5 or FUT6 or FUT3 Closed in the default model.

9. Fucosyltransferase 3 (Galactoside 3 (4)-L-Fucosyltransferase, Lewis Blood Group Included) 1, EC 2.4.1.65
   GDP-L-fucose + type I H glycolipid -> GDP + H+ + Leb Glycolipid  (Golgi apparatus)
   Genes: FUT3
   Evidence: PMID 12424536, 12493760, 1977660 Closed in the default model.

10. MAR08318, EC 2.4.99.6
   CMP-N-acetylneuraminate + lc4Cer -> acngalacglcgalgluside heparan sulfate + CMP + H+  (Golgi apparatus)
   Genes: ST3GAL4 or ST3GAL3 Closed in the default model.

11. MAR08319
   acngalacglcgalgluside heparan sulfate + GDP-L-fucose -> GDP + H+ + IV3Neu5Ac,III4Fuc-Lc4Cer  (Golgi apparatus)
   Genes: FUT3 Closed in the default model.

12. MAR08277, EC 2.4.1.-
   lc3Cer + UDP-galactose -> H+ + lactoneotetraosylceramide + UDP  (Golgi apparatus)
   Genes: B3GNT3

13. MAR08278, EC 2.4.1.-
   lactoneotetraosylceramide + UDP-N-acetylglucosamine -> H+ + nLc5Cer + UDP  (Golgi apparatus)
   Genes: B3GNT2

14. MAR08279, EC 2.4.1.-
   nLc5Cer [Golgi apparatus] + UDP-galactose [Golgi apparatus] -> H+ [Golgi apparatus] + nLc6Cer [cytosol] + UDP [Golgi apparatus]
   Genes: B3GNT3

15. UDP-GlcNac:Betagal Beta-1, 3-N-Acetylglucosaminyltransferase 3, Golgi Apparatus
   nLc5Cer + UDP-galactose -> H+ + nLc6Cer + UDP  (Golgi apparatus)
   Genes: B3GNT3
   Evidence: PMID 10072769

16. MAR08291, EC 2.4.1.69
   GDP-L-fucose + nLc6Cer -> GDP + H+ + VI2Fuc-nLc6  (Golgi apparatus)
   Genes: FUT1 or FUT2

17. MAR08292, EC 2.4.1.40
   UDP-N-acetyl-D-galactosamine + VI2Fuc-nLc6 -> acgalfucgalacglcgal14acglcgalgluside heparan sulfate + H+ + UDP  (Golgi apparatus)
   Genes: ABO

18. MAR08293, EC 2.4.1.-
   acgalfucgalacglcgal14acglcgalgluside heparan sulfate + UDP-galactose -> galacgalfucgalacglcgal14acglcgalgluside heparan sulfate + H+ + UDP  (Golgi apparatus)
   Genes: B3GNT3

19. MAR08294, EC 2.4.1.69
   galacgalfucgalacglcgal14acglcgalgluside heparan sulfate + GDP-L-fucose -> fucgalacgalfucgalacglcgal14acglcgalgluside heparan sulfate + GDP + H+  (Golgi apparatus)
   Genes: FUT1 or FUT2

20. MAR08295, EC 2.4.1.40
   fucgalacgalfucgalacglcgal14acglcgalgluside heparan sulfate + UDP-N-acetyl-D-galactosamine -> H+ + type IIIAb + UDP  (Golgi apparatus)
   Genes: ABO

21. MAR08298, EC 2.4.1.40
   UDP-galactose + VI2Fuc-nLc6 -> galfucgalacglcgal14acglcgalgluside heparan sulfate + H+ + UDP  (Golgi apparatus)
   Genes: ABO

22. MAR08330, EC 2.4.1.-
   GDP-L-fucose + VI2Fuc-nLc6 -> fucfucgalacglcgal14acglcgalgluside heparan sulfate + GDP + H+  (Golgi apparatus)
   Genes: FUT9 Closed in the default model.

23. MAR08331, EC 2.4.1.-
   fucfucgalacglcgal14acglcgalgluside heparan sulfate + GDP-L-fucose -> fucfucfucgalacglcgal14acglcgalgluside heparan sulfate + GDP + H+  (Golgi apparatus)
   Genes: FUT9 Closed in the default model.

24. MAR08305
   nLc6Cer + UDP-N-acetylglucosamine -> H+ + nLc7Cer + UDP  (Golgi apparatus)
   Genes: B3GNT2

25. MAR08306, EC 2.4.1.-
   nLc7Cer + UDP-galactose -> H+ + nLc8Cer + UDP  (Golgi apparatus)
   Genes: B3GNT3

26. MAR08307, EC 2.4.1.-
   GDP-L-fucose + nLc8Cer -> fucgalacglc13galacglcgal14acglcgalgluside heparan sulfate + GDP + H+  (Golgi apparatus)
   Genes: FUT9

27. MAR08308, EC 2.4.1.-
   fucgalacglc13galacglcgal14acglcgalgluside heparan sulfate + GDP-L-fucose -> fucfucgalacglc13galacglcgal14acglcgalgluside heparan sulfate + GDP + H+  (Golgi apparatus)
   Genes: FUT9

28. MAR08309, EC 2.4.1.-
   fucfucgalacglc13galacglcgal14acglcgalgluside heparan sulfate + GDP-L-fucose -> fucfucfucgalacglc13galacglcgal14acglcgalgluside heparan sulfate + GDP + H+  (Golgi apparatus)
   Genes: FUT9

29. MAR08316, EC 2.4.1.150
   nLc6Cer + UDP-N-acetylglucosamine -> G00077 + H+ + UDP  (Golgi apparatus)
   Genes: GCNT2

30. MAR08317, EC 2.4.1.-
   G00077 [Golgi apparatus] + UDP-galactose [Golgi apparatus] -> H+ [cytosol] + iso-nLc8Cer [cytosol] + UDP [Golgi apparatus]
   Genes: B3GNT3

31. UDP-GlcNac:Betagal Beta-1, 3-N-Acetylglucosaminyltransferase 3, Golgi Apparatus
   G00077 + UDP-galactose -> H+ + UDP + I-Antigen  (Golgi apparatus)
   Genes: B3GNT3
   Evidence: PMID 10072769

32. Galactoside 2-Alpha-L-Fucosyltransferase 1, EC 2.4.1.69
   2 GDP-L-fucose + I-Antigen -> fucfucgalacglcgalacglcgal14acglcgalgluside heparan sulfate + 2 GDP + 2 H+  (Golgi apparatus)
   Genes: FUT1
   Evidence: PMID 2118655

33. MAR08302, EC 2.4.1.40
   fucfucgalacglcgalacglcgal14acglcgalgluside heparan sulfate + 2 UDP-galactose -> galgalfucfucgalacglcgalacglcgal14acglcgalgluside heparan sulfate + 2 H+ + 2 UDP  (Golgi apparatus)
   Genes: ABO

34. MAR08332, EC 2.4.1.-
   GDP-L-fucose + nLc6Cer -> GDP + H+ + V3Fuc-nLc6Cer  (Golgi apparatus)
   Genes: FUT9 Closed in the default model.

35. MAR08333, EC 2.4.1.-
   GDP-L-fucose + V3Fuc-nLc6Cer -> fucfuc132galacglcgal14acglcgalgluside heparan sulfate + GDP + H+  (Golgi apparatus)
   Genes: FUT9 Closed in the default model.

36. MAR08334, EC 2.4.1.-
   GDP-L-fucose + nLc6Cer -> GDP + H+ + III3Fuc-nLc6Cer  (Golgi apparatus)
   Genes: FUT9 Closed in the default model.

37. MAR08337, EC 2.4.99.10
   CMP-N-acetylneuraminate + nLc6Cer -> CMP + H+ + VI3NeuAc-nLc6Cer  (Golgi apparatus)
   Genes: ST3GAL6

38. MAR08280, EC 2.4.1.69
   GDP-L-fucose + lactoneotetraosylceramide -> GDP + H+ + type II H glycolipid  (Golgi apparatus)
   Genes: FUT1 or FUT2

39. MAR08281, EC 2.4.1.40
   type II H glycolipid + UDP-galactose -> galfuc12gal14acglcgalgluside heparan sulfate + H+ + UDP  (Golgi apparatus)
   Genes: ABO

40. MAR08284, EC 2.4.1.40
   type II H glycolipid + UDP-N-acetyl-D-galactosamine -> acgalfuc12gal14acglcgalgluside heparan sulfate + H+ + UDP  (Golgi apparatus)
   Genes: ABO

41. MAR08285, EC 2.4.1.-
   acgalfuc12gal14acglcgalgluside heparan sulfate + UDP-galactose -> galacgalfuc12gal14acglcgalgluside heparan sulfate + H+ + UDP  (Golgi apparatus)
   Genes: B3GNT3

42. MAR08286, EC 2.4.1.69
   galacgalfuc12gal14acglcgalgluside heparan sulfate + GDP-L-fucose -> GDP + H+ + type III H glycolipid  (Golgi apparatus)
   Genes: FUT1 or FUT2

43. MAR08288, EC 2.4.1.40
   type III H glycolipid + UDP-N-acetyl-D-galactosamine -> H+ + type III A glycolipid + UDP  (Golgi apparatus)
   Genes: ABO

44. MAR08287, EC 2.4.1.-
   GDP-L-fucose + type II H glycolipid -> GDP + glycolipid + H+  (Golgi apparatus)
   Genes: FUT9 Closed in the default model.

45. Alpha- (1, 3)-Fucosyltransferase, EC 2.4.1.152
   GDP-L-fucose + type II H glycolipid -> GDP + H+ + Ley Glycolipid  (Golgi apparatus)
   Genes: FUT9
   Evidence: PMID 10386598 Closed in the default model.

46. MAR08322, EC 2.4.1.-
   GDP-L-fucose + lactoneotetraosylceramide -> GDP + H+ + lacto-N-fucopentaosyl-III-ceramide  (Golgi apparatus)
   Genes: FUT9 Closed in the default model.

47. MAR08325, EC 2.4.99.10
   CMP-N-acetylneuraminate + lactoneotetraosylceramide -> CMP + H+ + sialyl-3-paragloboside  (Golgi apparatus)
   Genes: ST3GAL6

48. MAR08326, EC 2.4.1.-
   GDP-L-fucose + sialyl-3-paragloboside -> GDP + H+ + IV3NeuAc,III3Fuc-nLc4Cer  (Golgi apparatus)
   Genes: FUT9

49. MAR08327, EC 2.4.99.-
   CMP-N-acetylneuraminate + sialyl-3-paragloboside -> 3,8-LD1 + CMP + H+  (Golgi apparatus)
   Genes: ST8SIA5 Closed in the default model.

Genes: FUT1, FUT2, ABO, FUT5, FUT6, FUT3, B3GNT5, B3GALT5, B3GNT3, B3GNT2, FUT9, GCNT2, ST3GAL4, ST3GAL3, ST3GAL6, ST8SIA5

Subsystem: Blood group biosynthesis